Pyrimidine catabolism in Pseudomonas aeruginosa 152504
Subsystem of AGORA2 Pseudomonas aeruginosa 152504, a genome-scale metabolic model of Pseudomonas aeruginosa 152504, version 2.01. It holds 12 reactions and 10 genes.
Reactions are grouped by the subsystem they have in other AGORA2 strains.

1. Cytosine Deaminase, EC 3.5.4.1
   cytosine + H2O + H+ → Ammonium + uracil  (cytoplasm)
   Genes: PA15_RS15205

2. Dihydropyrimidinase (5, 6-Dihydrouracil), EC 3.5.2.2
   5,6-dihydrouracil + H2O → N-carbamoyl-beta-alaninate + H+  (cytoplasm)
   Genes: PA15_RS15185

3. B-Ureidopropionase, EC 3.5.1.6
   N-carbamoyl-beta-alaninate + H2O + 2 H+ → beta-alanine + CO2 + Ammonium  (cytoplasm)
   Genes: PA15_RS15170

4. Dihydropyrimidinase (Dihydrothymine), EC 3.5.2.2
   5,6-dihydrothymine + H2O → 3-Ureidoisobutyrate + H+  (cytoplasm)
   Genes: PA15_RS15185

5. Beta-Ureidopropionase (D-3-Amino-Isobutanoate Forming)
   3-Ureidoisobutyrate + H2O + 2 H+ → D-3-Amino-isobutanoate + CO2 + Ammonium  (cytoplasm)
   Genes: PA15_RS15170

6. Dihydrothymin Dehydrogenase (NADP), EC 1.3.1.2
   5,6-dihydrothymine + NADP+ ⇌ H+ + NADPH + Thymine  (cytoplasm)
   Genes: PA15_RS15195

7. Thymidine Phosphorylase, EC 2.4.2.2, 2.4.2.4
   phosphate + Thymidine ⇌ 2-Deoxy-D-ribose 1-phosphate + Thymine  (cytoplasm)
   Genes: PA15_RS17345

8. dihydrouracil dehydrogenase (NADP) irreversible
   5,6-dihydrouracil + NADP+ → H+ + NADPH + uracil  (cytoplasm)
   Genes: PA15_RS15195

9. DUTP Diphosphatase, EC 3.6.1.-, 3.6.1.23, 3.6.1.9
   dUTP + H2O → dUMP + H+ + Diphosphate  (cytoplasm)
   Genes: PA15_RS20835

10. 5-Nucleotidase (dUMP), EC 3.1.3.5, 3.1.3.89
   dUMP + H2O → Deoxyuridine + phosphate  (cytoplasm)
   Genes: PA15_RS06590

11. 5-Methylcytosine aminohydrolase, EC 3.5.4.1
   5-Methylcytosine + H2O + H+ → Ammonium + Thymine  (cytoplasm)
   Genes: PA15_RS15205

12. P1,P4-Bis(5-nucleosyl)-tetraphosphate nucleotidohydrolase, EC 3.6.1.17
   H2O + P1,P4-Bis(5-uridyl) tetraphosphate; UppppU ⇌ 2 H+ + UMP + UTP  (cytoplasm)
   Genes: PA15_RS04995 or PA15_RS14185 or PA15_RS10480

Genes: PA15_RS15170, PA15_RS15205, PA15_RS15185, PA15_RS15195, PA15_RS20835, PA15_RS06590, PA15_RS17345, PA15_RS04995, PA15_RS14185, PA15_RS10480